One subsystem of 488.146 (emmamglass/PATHGENN), a genome-scale metabolic model of Neisseria mucosa: 39 reactions and 20 genes.
The model file names no subsystems; reactions are grouped by the subsystem or pathway that their identifiers have in BiGG, VMH, KEGG or MetaCyc, so a group may be only a fragment of its pathway.
Identifiers like rgl:CS053_06415 are KEGG genes, often of other species, which seem to stand in for this genome's matching genes.

reaction | equation | compartment | EC | gene rule | PMID
Fatty-Acid Synthase | (R)-3-Hydroxyoctanoyl-[acyl-carrier protein] ⇌ (2E)-Octenoyl-[acp] + H2O | cytosol | 2.3.1.85, 2.3.1.86, 4.2.1.58 | rgl:CS053_06415 or nsf:FAH66_09730 | -
Enoyl-[Acyl-Carrier-Protein] Reductase (Nadph) (N-C8:0) | NADPH + H+ + (2E)-Octenoyl-[acp] ⇌ NADP + Octanoyl-ACP | cytosol | 1.3.1.10, 1.3.1.39, 2.3.1.85 | nfv:FAH67_09190 | -
3-oxo-decanoyl-[acyl-carrier protein] synthase | Octanoyl-ACP + Malonyl-acyl-carrierprotein- ⇌ 3-oxodecanoyl-acp + CO2 + ACP | cytosol | 2.3.1.179, 2.3.1.180, 2.3.1.41 | nfv:FAH67_03270 or nfv:FAH67_05750 or mfla:GO485_08230 or nsf:FAH66_07560 or nsf:FAH66_07970 or aok:A3BBH6_12050 or dvn:HQ394_00695 | -
(3R)-3-Hydroxydecanoyl-[acyl-carrier-protein]:NADP+ oxidoreductase | NADP + (R)-3-Hydroxydecanoyl-[acyl-carrier protein] ⇌ NADPH + H+ + 3-oxodecanoyl-acp | cytosol | 1.1.1.100, 2.3.1.85, 2.3.1.86 | nfv:FAH67_11360 or nfv:FAH67_03265 | -
3-oxo-hexanoyl-[acyl-carrier protein] synthase | Butyryl-ACP + Malonyl-acyl-carrierprotein- ⇌ 3-Oxohexanoyl-[acp] + ACP + CO2 | cytosol | 2.3.1.179, 2.3.1.180, 2.3.1.41 | nfv:FAH67_03270 or nfv:FAH67_05750 or mfla:GO485_08230 or nsf:FAH66_07560 or nsf:FAH66_07970 or aok:A3BBH6_12050 or dvn:HQ394_00695 | -
3-Hydroxyhexanoyl-[Acyl-Carrier Protein] Reductase | NADP + D-3-Hydroxyhexanoyl-[acp] ⇌ NADPH + 3-Oxohexanoyl-[acp] | cytosol | 1.1.1.100, 2.3.1.85, 2.3.1.86 | nfv:FAH67_11360 or nfv:FAH67_03265 | -
3-oxoacyl-[acyl-carrier-protein] synthase | Myristoyl-ACP + Malonyl-acyl-carrierprotein- ⇌ 3-oxohexadecanoyl-acp + CO2 + ACP | cytosol | 2.3.1.179, 2.3.1.180, 2.3.1.41 | nfv:FAH67_03270 or nfv:FAH67_05750 or mfla:GO485_08230 or nsf:FAH66_07560 or nsf:FAH66_07970 or aok:A3BBH6_12050 or dvn:HQ394_00695 | -
(3R)-3-Hydroxypalmitoyl-[acyl-carrier-protein]:NADP+ oxidoreductase | NADP + 2 H+ + R-3-hydroxypalmitoyl-acyl-carrierprotein- ⇌ NADPH + 3-oxohexadecanoyl-acp | cytosol | 1.1.1.100, 2.3.1.85, 2.3.1.86 | nfv:FAH67_11360 or nfv:FAH67_03265 | -
Beta-Ketoacyl-Acp Synthetase | Dodecanoyl-ACP + Malonyl-acyl-carrierprotein- ⇌ 3-oxotetradecanoyl-acp + CO2 + ACP | cytosol | 2.3.1.179, 2.3.1.180, 2.3.1.41 | nfv:FAH67_03270 or nfv:FAH67_05750 or mfla:GO485_08230 or nsf:FAH66_07560 or nsf:FAH66_07970 or aok:A3BBH6_12050 or dvn:HQ394_00695 | -
3-Oxo-Meristoyl-[Acyl-Carrier Protein] Reductase | NADP + HMA ⇌ NADPH + 3-oxotetradecanoyl-acp | cytosol | 1.1.1.100, 2.3.1.85, 2.3.1.86 | nfv:FAH67_11360 or nfv:FAH67_03265 | -
3-oxo-octanoyl-[acyl-carrier protein] synthase | Hexanoyl-ACP + H+ + Malonyl-acyl-carrierprotein- ⇌ 3-oxooctanoyl-acp + CO2 + ACP | cytosol | 2.3.1.179, 2.3.1.180, 2.3.1.41 | nfv:FAH67_03270 or nfv:FAH67_05750 or mfla:GO485_08230 or nsf:FAH66_07560 or nsf:FAH66_07970 or aok:A3BBH6_12050 or dvn:HQ394_00695 | -
(3R)-3-Hydroxyoctanoyl-[acyl-carrier-protein]:NADP+ oxidoreductase | NADP + (R)-3-Hydroxyoctanoyl-[acyl-carrier protein] ⇌ NADPH + H+ + 3-oxooctanoyl-acp | cytosol | 1.1.1.100, 2.3.1.85, 2.3.1.86 | nfv:FAH67_11360 or nfv:FAH67_03265 | -
Acetoacetyl-[Acyl-Carrier Protein] Synthase | Acetyl-ACP + Malonyl-acyl-carrierprotein- ⇌ Acetoacetyl-ACP + CO2 + ACP | cytosol | 2.3.1.179, 2.3.1.180, 2.3.1.41 | nfv:FAH67_03270 or nfv:FAH67_05750 or mfla:GO485_08230 or nsf:FAH66_07560 or nsf:FAH66_07970 or aok:A3BBH6_12050 or dvn:HQ394_00695 | -
(3R)-3-Hydroxybutanoyl-[acyl-carrier protein]:NADP+ oxidoreductase | NADP + (R)-3-Hydroxybutanoyl-[acyl-carrier protein] ⇌ NADPH + Acetoacetyl-ACP | cytosol | 1.1.1.100, 2.3.1.85, 2.3.1.86 | nfv:FAH67_11360 or nfv:FAH67_03265 | -
3-oxo-dodecanoyl-[acyl-carrier protein] synthase | Decanoyl-ACP + Malonyl-acyl-carrierprotein- ⇌ 3-oxododecanoyl-acp + CO2 + ACP | cytosol | 2.3.1.179, 2.3.1.180, 2.3.1.41 | nfv:FAH67_03270 or nfv:FAH67_05750 or mfla:GO485_08230 or nsf:FAH66_07560 or nsf:FAH66_07970 or aok:A3BBH6_12050 or dvn:HQ394_00695 | -
3-Oxo-Dodecanoyl-[Acyl-Carrier Protein] Reductase | NADP + D-3-Hydroxydodecanoyl-[acp] ⇌ NADPH + 3-oxododecanoyl-acp | cytosol | 1.1.1.100, 2.3.1.85, 2.3.1.86 | nfv:FAH67_11360 or nfv:FAH67_03265 | -
3-Oxoacyl-[Acyl-Carrier-Protein] Synthase Homolog | hexadecanoyl-acp + H+ + Malonyl-acyl-carrierprotein- ⇌ 3-Oxostearoyl-[acp] + CO2 + ACP | cytosol | 2.3.1.-, 2.3.1.179, 2.3.1.41 | nfv:FAH67_03270 or nfv:FAH67_05750 or mfla:GO485_08230 or nsf:FAH66_07560 or nsf:FAH66_07970 or aok:A3BBH6_12050 or dvn:HQ394_00695 | -
FabD | H+ + Malonyl-CoA + ACP ⇌ CoA + Malonyl-acyl-carrierprotein- | cytosol | 2.3.1.39, 2.3.1.85, 2.3.1.86 | nsf:FAH66_10705 | -
Trans Oct-2-Enoyl-[Acp] Reductase | NAD + Octanoyl-ACP ⇌ NADH + H+ + (2E)-Octenoyl-[acp] | cytosol | 1.3.1.9, 2.3.1.86 | nfv:FAH67_09190 | -
Fatty-Acid Synthase | D-3-Hydroxyhexanoyl-[acp] ⇌ (2E)-Hexenoyl-[acp] + H2O | cytosol | 2.3.1.85, 2.3.1.86, 4.2.1.58 | rgl:CS053_06415 or nsf:FAH66_09730 | -
Enoyl-[Acyl-Carrier-Protein] Reductase (Nadph) (N-C6:0) | NADPH + H+ + (2E)-Hexenoyl-[acp] ⇌ NADP + Hexanoyl-ACP | cytosol | 1.3.1.10, 1.3.1.39, 2.3.1.85 | nfv:FAH67_09190 | -
Trans Hex-2-Enoyl-[Acp]-Reductase | NAD + Hexanoyl-ACP ⇌ NADH + H+ + (2E)-Hexenoyl-[acp] | cytosol | 1.3.1.9, 2.3.1.86 | nfv:FAH67_09190 | -
Fatty-Acid Synthase | (R)-3-Hydroxydecanoyl-[acyl-carrier protein] ⇌ (2E)-Decenoyl-[acp] + H2O + H+ | cytosol | 2.3.1.85, 2.3.1.86, 4.2.1.58 | rgl:CS053_06415 or nsf:FAH66_09730 | -
2enoyl-acp reductase (c10:0) | NAD + Decanoyl-ACP ⇌ NADH + 2 H+ + (2E)-Decenoyl-[acp] | cytosol | 1.3.1.9, 2.3.1.86 | nfv:FAH67_09190 | -
Enoyl-[Acyl-Carrier-Protein] Reductase (Nadph) (N-C10:0) | NADPH + 2 H+ + (2E)-Decenoyl-[acp] ⇌ NADP + Decanoyl-ACP | cytosol | 1.3.1.10, 2.3.1.85 | nfv:FAH67_09190 | -
Crotonoyl-[Acyl-Carrier-Protein] Hydratase | (R)-3-Hydroxybutanoyl-[acyl-carrier protein] ⇌ But-2-enoyl-[acyl-carrier protein] + H2O | cytosol | 4.2.1.58 | rgl:CS053_06415 or nsf:FAH66_09730 | -
2enoyl-acp reductase (c4:0) | NAD + Butyryl-ACP ⇌ NADH + 2 H+ + But-2-enoyl-[acyl-carrier protein] | cytosol | 1.3.1.9, 2.3.1.86 | nfv:FAH67_09190 | -
Enoyl-[Acyl-Carrier-Protein] Reductase (Nadph) (N-C4:0) | NADPH + 2 H+ + But-2-enoyl-[acyl-carrier protein] ⇌ NADP + Butyryl-ACP | cytosol | 1.3.1.10 | nfv:FAH67_09190 | -
Fatty-Acid Synthase | D-3-Hydroxydodecanoyl-[acp] ⇌ (2E)-Dodecenoyl-[acp] + H2O | cytosol | 2.3.1.85, 2.3.1.86, 4.2.1.58 | rgl:CS053_06415 or nsf:FAH66_09730 | -
Trans Dodec-2-Enoyl-[Acp] Reductase | NAD + Dodecanoyl-ACP ⇌ NADH + 2 H+ + (2E)-Dodecenoyl-[acp] | cytosol | 1.3.1.9, 2.3.1.86 | nfv:FAH67_09190 | -
Enoyl-[Acyl-Carrier-Protein] Reductase (Nadph) (N-C12:0) | NADPH + 2 H+ + (2E)-Dodecenoyl-[acp] ⇌ NADP + Dodecanoyl-ACP | cytosol | 1.3.1.10, 1.3.1.39, 2.3.1.85 | nfv:FAH67_09190 | -
Fatty-Acid Synthase | HMA ⇌ (2E)-Tetradecenoyl-[acp] + H2O | cytosol | 2.3.1.85, 2.3.1.86, 4.2.1.59 | rgl:CS053_06415 or nsf:FAH66_09730 | -
C-acyltransferase(decarboxylating, oxoacyl- and enoyl-reducing) | NAD + Myristoyl-ACP ⇌ NADH + 2 H+ + (2E)-Tetradecenoyl-[acp] | cytosol | 1.3.1.9, 2.3.1.86 | nfv:FAH67_09190 | -
C-acyltransferase(decarboxylating, oxoacyl- and enoyl-reducing and | NADP + Myristoyl-ACP ⇌ NADPH + 2 H+ + (2E)-Tetradecenoyl-[acp] | cytosol | 1.3.1.10, 2.3.1.85 | nfv:FAH67_09190 | -
Fatty-Acid Synthase | R-3-hydroxypalmitoyl-acyl-carrierprotein- + 2 H+ ⇌ (2E)-Hexadecenoyl-[acp] + H2O | cytosol | 2.3.1.85, 2.3.1.86, 4.2.1.61 | rgl:CS053_06415 or nsf:FAH66_09730 | -
Hexadecanoyl-[Acyl-Carrier Protein:Malonyl-Coa | NADPH + H+ + (2E)-Hexadecenoyl-[acp] ⇌ NADP + hexadecanoyl-acp | cytosol | 1.3.1.10, 2.3.1.85 | nfv:FAH67_09190 | -
2enoyl-acp reductase (c16:0) | NAD + hexadecanoyl-acp ⇌ NADH + H+ + (2E)-Hexadecenoyl-[acp] | cytosol | 1.3.1.9, 2.3.1.86 | nfv:FAH67_09190 | -
ACCOACr | H2CO3 + ATP + Acetyl-CoA → Malonyl-CoA + ADP + Phosphate + H+ | cytosol | 6.4.1.2 | nsf:FAH66_04580 or nsf:FAH66_10240 or nfv:FAH67_02015 or nfv:FAH67_10870 | -
Acyl-Coenzyme A Ligase | Palmitate + ATP + CoA → Palmitoyl-CoA + PPi + AMP + H+ | cytosol | 6.2.1.3 | nsf:FAH66_02390 or aba:Acid345_2858 or nsf:FAH66_02035 | -

Subsystem: Fatty acid biosynthesis